One subsystem of SRR9206143.asm1 (Gibbons-Lab/2021_microbiome_course_data), a genome-scale metabolic model of an organism or community that the file does not name: 30 reactions and 51 genes.
The model file names no subsystems; reactions are grouped by the subsystem or pathway that their identifiers have in BiGG, VMH, KEGG or MetaCyc, so a group may be only a fragment of its pathway.

1. Alcohol dehydrogenase (ethanol, NADP), EC 1.1.1.1, 1.1.1.184, 1.1.1.2, 1.1.1.21, 1.1.1.71
   Ethanol + Nicotinamide adenine dinucleotide phosphate ⇌ Acetaldehyde + H+ + Nicotinamide adenine dinucleotide phosphate - reduced  (cytosol)
   Genes: k141_100_3 or k141_76_13 or k141_76_35
   KEGG R00746; MetaNetX MNXR95726

2. Enolase, EC 4.2.1.11
   D-Glycerate 2-phosphate ⇌ H2O + Phosphoenolpyruvate  (cytosol)
   Genes: k141_80_35
   Rhea 10164, 10165; KEGG R00658; MetaNetX MNXR97932

3. Pyruvate kinase, EC 2.7.1.40
   ADP + H+ + Phosphoenolpyruvate → ATP + Pyruvate  (cytosol)
   Genes: k141_141_67 or k141_53_140
   Rhea 18157, 18158; KEGG R00200; MetaNetX MNXR103371

4. L-lactate dehydrogenase, EC 1.1.1.27
   L-Lactate + Nicotinamide adenine dinucleotide ⇌ H+ + Nicotinamide adenine dinucleotide - reduced + Pyruvate  (cytosol)
   Genes: k141_31_36
   Rhea 23444, 23445; KEGG R00703; MetaNetX MNXR101040

5. Pyruvate dehydrogenase, EC 1.2.1.51, 1.2.4.1, 1.8.1.4, 2.3.1.12
   Coenzyme A + Nicotinamide adenine dinucleotide + Pyruvate → Acetyl-CoA + CO2 + Nicotinamide adenine dinucleotide - reduced  (cytosol)
   Genes: k141_127_75 or k141_75_27 or (k141_127_75 and k141_75_27) or (k141_127_75 and k141_75_28) or (k141_127_75 and k141_75_27 and k141_75_28) or (k141_75_25 and k141_75_27 and k141_75_28) or (k141_75_27 and k141_75_28 and k141_97_5)
   Rhea 28042, 28043; KEGG R00209; MetaNetX MNXR102425

6. Pyruvate-ferredoxin oxidoreductase, EC 1.2.7.1, 1.2.7.11
   Coenzyme A + 2 Oxidized ferredoxin + Pyruvate → Acetyl-CoA + CO2 + 2 Reduced ferredoxin + H+  (cytosol)
   Genes: k141_119_237 or (k141_119_237 and k141_75_38 and k141_75_39 and k141_75_41)
   KEGG R01196; MetaNetX MNXR103066

7. Glucose-1-phosphatase, EC 3.1.3.10
   D-Glucose 1-phosphate + H2O → D-Glucose + Phosphate  (cytosol)
   Genes: k141_141_57
   Rhea 19933, 19934; KEGG R00304; MetaNetX MNXR99844

8. Aldose 1-epimerase (glucose)
   D-Glucose (glc__bD_c) ⇌ D-Glucose (glc__D_c)  (cytosol)
   Genes: k141_110_32
   MetaNetX MNXR138465

9. GalMr_2
   Alpha D-glucose ⇌ D-Glucose  (cytosol)
   Genes: k141_119_253

10. Hexokinase (D-glucose:ATP), EC 2.7.1.1, 2.7.1.2
   ATP + D-Glucose → ADP + D-Glucose 6-phosphate + H+  (cytosol)
   Genes: k141_136_7 or k141_7_27 or k141_92_36
   Rhea 17825, 17826; KEGG R00299; MetaNetX MNXR100612

11. Glucose-6-phosphate phosphatase, EC 3.1.3.58, 3.1.3.9
   D-Glucose 6-phosphate + H2O → D-Glucose + Phosphate  (cytosol)
   Genes: k141_22_62
   Rhea 16689, 16690; KEGG R00303; MetaNetX MNXR99912

12. Glucose-6-phosphate isomerase, EC 5.3.1.9
   D-Glucose 6-phosphate ⇌ D-Fructose 6-phosphate  (cytosol)
   Genes: k141_63_51
   MetaNetX MNXR102535

13. Fructose 6-phosphate aldolase, EC 4.1.2
   D-Fructose 6-phosphate ⇌ Dihydroxyacetone + Glyceraldehyde 3-phosphate  (cytosol)
   Genes: k141_119_137
   Rhea 28002, 28003; MetaNetX MNXR99075

14. Fructose-bisphosphate aldolase, EC 4.1.2.13
   D-Fructose 1,6-bisphosphate ⇌ Dihydroxyacetone phosphate + Glyceraldehyde 3-phosphate  (cytosol)
   Genes: k141_117_101 or k141_119_190
   Rhea 14729, 14730; KEGG R01068; MetaNetX MNXR99459

15. Triose-phosphate isomerase, EC 5.3.1.1
   Dihydroxyacetone phosphate ⇌ Glyceraldehyde 3-phosphate  (cytosol)
   Genes: k141_119_169 or k141_31_52
   Rhea 18585, 18586; KEGG R01015; MetaNetX MNXR104918

16. Glyceraldehyde-3-phosphate dehydrogenase, EC 1.2.1.12, 1.2.1.59
   Glyceraldehyde 3-phosphate + Nicotinamide adenine dinucleotide + Phosphate ⇌ 3-Phospho-D-glyceroyl phosphate + H+ + Nicotinamide adenine dinucleotide - reduced  (cytosol)
   Genes: k141_46_97
   Rhea 10300, 10301; KEGG R01061; MetaNetX MNXR100040

17. Phosphoglycerate kinase, EC 2.7.2.3
   3-Phospho-D-glycerate + ATP ⇌ 3-Phospho-D-glyceroyl phosphate + ADP  (cytosol)
   Genes: k141_119_169
   Rhea 14801, 14802; KEGG R01512; MetaNetX MNXR102538

18. Glucose 6 phosphate isomerase, EC 5.3.1.9
   Beta D glucose 6 phosphate ⇌ D-Fructose 6-phosphate  (cytosol)
   Genes: k141_63_51
   KEGG R03321; MetaNetX MNXR99910

19. Phosphofructokinase, EC 2.7.1.11
   ATP + D-Fructose 6-phosphate → ADP + D-Fructose 1,6-bisphosphate + H+  (cytosol)
   Genes: k141_117_97 or k141_138_12 or k141_141_65 or k141_65_12 or k141_75_23 or (k141_117_97 and k141_138_12)
   Rhea 16109, 16110; MetaNetX MNXR102507

20. Fructose-bisphosphatase, EC 3.1.3.11
   D-Fructose 1,6-bisphosphate + H2O → D-Fructose 6-phosphate + Phosphate  (cytosol)
   Genes: k141_141_57 or k141_53_39 or k141_76_91
   Rhea 11064, 11065; MetaNetX MNXR99465

21. Glucose-6-phosphateisomerase,glycosome
   Alpha-D-glucose 6 phosphate ⇌ D-Fructose 6-phosphate  (cytosol)
   Genes: k141_63_51

22. Glucose-1-phosphatase, EC 3.1.3.10
   D-Glucose 1-phosphate + H2O → D-Glucose + Phosphate  (periplasm)
   Genes: k141_58_12
   Rhea 19933, 19934; KEGG R00304; MetaNetX MNXR99844

23. Glycine-cleavage complex, EC 1.8.1.4
   Dihydrolipolprotein H2S2X + Nicotinamide adenine dinucleotide → H+ + Lipoylprotein S2X + Nicotinamide adenine dinucleotide - reduced  (cytosol)
   Genes: k141_127_75 or k141_97_5 or (k141_127_75 and k141_70_99 and k141_92_56)
   KEGG R03815; MetaNetX MNXR100069

24. Glucose-1-phosphate adenylyltransferase, EC 2.7.7.27
   ATP + D-Glucose 1-phosphate + H+ → ADPglucose + Diphosphate  (cytosol)
   Genes: k141_103_61 or k141_119_134 or k141_67_27
   Rhea 12120, 12121; KEGG R00948; MetaNetX MNXR100243

25. Glucokinase/hexokinase (glc-A)
   ATP + Alpha D-glucose → ADP + Alpha-D-glucose 6 phosphate + H+  (cytosol)
   Genes: k141_7_27

26. Phosphoglucomutase, EC 5.4.2.2, 5.4.2.5
   D-Glucose 1-phosphate ⇌ Alpha-D-glucose 6 phosphate  (cytosol)
   Genes: k141_119_5
   Rhea 23536, 23537; KEGG R00959; MetaNetX MNXR102528

27. Phosphoenolpyruvate carboxykinase (GTP), EC 4.1.1.32
   GTP + Oxaloacetate → CO2 + GDP + Phosphoenolpyruvate  (cytosol)
   Genes: k141_53_14
   Rhea 10388, 10389; KEGG R00431; MetaNetX MNXR102487

28. Phosphoglycerate mutase, EC 5.4.2.1, 5.4.2.11, 5.4.2.12
   D-Glycerate 2-phosphate ⇌ 3-Phospho-D-glycerate  (cytosol)
   Genes: k141_117_100 or k141_117_43 or k141_119_139 or k141_17_14
   Rhea 15901, 15902; KEGG R01518; MetaNetX MNXR102547

29. 1,4-alpha-glucan branching enzyme (glycogen -> bglycogen), EC 2.4.1.18
   Glycogen C6H10O5 → Branching glycogen  (cytosol)
   Genes: k141_52_122 or k141_58_20
   MetaNetX MNXR100155

30. Glycogen debranching enzyme (bglycogen -> glycogen), EC 2.4.1.18
   Branching glycogen → Glycogen C6H10O5  (cytosol)
   Genes: k141_58_20
   MetaNetX MNXR100155

Subsystem: Glycolysis / Gluconeogenesis